One subsystem of filtered-Reactions.tbl (DriesClose/Validation-PaRMMoSaHN), a genome-scale metabolic model of an organism or community that the file does not name: 8 reactions and 8 genes.

1. 1-(5-phospho-D-ribosyl)-ATP:diphosphate phospho-alpha-D-ribosyl-transferase, EC 2.4.2.17
   ATP + PRPP -> PPi + H+ + Phosphoribosyl-ATP  (cytosol)
   Genes: HFBJIN_07330 or HFBJIN_07335

2. L-Histidinol-phosphate phosphohydrolase, EC 3.1.3.15
   H2O + L-histidinol-phosphate -> Phosphate + L-Histidinol  (cytosol)
   Genes: HFBJIN_05315

3. L-Histidinol:NAD+ oxidoreductase, EC 1.1.1.23
   H2O + 2 NAD + L-Histidinol -> 3 H+ + 2 NADH + L-Histidine  (cytosol)
   Genes: HFBJIN_07340

4. L-Histidinol:NAD+ oxidoreductase, EC 1.1.1.23
   NAD + L-Histidinol <-> H+ + NADH + L-Histidinal  (cytosol)
   Genes: HFBJIN_07340

5. L-Histidinal:NAD+ oxidoreductase, EC 1.1.1.23
   H2O + NAD + L-Histidinal -> 2 H+ + NADH + L-Histidine  (cytosol)
   Genes: HFBJIN_07340

6. 5-Amino-2-oxopentanoate:2-oxoglutarate aminotransferase, EC 2.6.1.9
   2-Oxoglutarate + L-histidinol-phosphate <-> L-Glutamate + imidazole acetol-phosphate  (cytosol)
   Genes: HFBJIN_09360

7. Imidazole-glycerol-3-phosphate synthase, EC 4.3.2.10
   2 H+ + L-Glutamate + D-erythro-imidazol-glycerol-phosphate + AICAR <-> L-Glutamine + phosphoribulosylformimino-AICAR-phosphate  (cytosol)
   Genes: HFBJIN_07355 and HFBJIN_07365

8. D-erythro-1-(Imidazol-4-yl)glycerol 3-phosphate hydro-lyase, EC 4.2.1.19
   D-erythro-imidazol-glycerol-phosphate -> H2O + imidazole acetol-phosphate  (cytosol)
   Genes: HFBJIN_07350

Subsystem: L-histidine biosynthesis